One subsystem of blankName (saracardoso/Metabolic_Models), a genome-scale metabolic model of Homo sapiens: 62 reactions and 22 genes.

1. MAR00709, EC 3.1.2.2, 3.1.2.22
   H2O + palmitoyl-CoA → CoA + H+ + palmitate  (peroxisome)
   Genes: ACOT7 or ACOT2 or PPT1 or BAAT or ACOT4 or ACOT1 or ACOT6 or PPT2 or EGFL8
   Evidence: PMID 10092594, 6151837 Closed in the default model.

2. MAR02172, EC 3.1.2.14, 3.1.2.21
   dodecanoyl-[ACP] + H2O → [ACP] + H+ + lauric acid  (cytosol)
   Genes: OLAH or FASN Closed in the default model.

3. MAR02150, EC 2.3.1.85
   [ACP] + acetyl-CoA → acetyl-[ACP] + CoA  (cytosol)
   Genes: FASN
   Evidence: PMID 11750882, 4452359, 6137188, 7567999, 7834997, 8962082 Closed in the default model.

4. MAR02151, EC 2.3.1.85, 2.3.1.39
   [ACP] + malonyl-CoA → CoA + malonyl-[ACP]  (cytosol)
   Genes: MCAT or FASN
   Evidence: PMID 11750882, 12882974, 4452359, 6137188, 7567999, 7834997, 8962082 Closed in the default model.

5. 3-Oxoacyl-Acp Synthase, Mitochondrial Polyunsaturated Fatty Acid Biosynthesis, EC 2.3.1.85
   H+ + hexadecanoyl-[ACP] + malonyl-[ACP] → [ACP] + CO2 + 3-Oxostearoyl-ACP  (cytosol)
   Genes: OXSM
   Evidence: PMID 11750882, 4452359, 6137188, 7567999, 7834997, 8962082 Closed in the default model.

6. Fatty Acid Synthase Polyunsaturated Fatty Acid Biosynthesis, EC 2.3.1.85
   H+ + NADPH + 3-Oxostearoyl-ACP → NADP+ + 3-Hydroxystearoyl-ACP  (cytosol)
   Genes: FASN
   Evidence: PMID 11750882, 4452359, 6137188, 7567999, 7834997, 8962082 Closed in the default model.

7. Fatty Acid Synthase Polyunsaturated Fatty Acid Biosynthesis, EC 2.3.1.85
   3-Hydroxystearoyl-ACP → H2O + (2E)-Octadecenoyl-ACP  (cytosol)
   Genes: FASN
   Evidence: PMID 7567999 Closed in the default model.

8. Fatty Acid Synthase Polyunsaturated Fatty Acid Biosynthesis, EC 2.3.1.85
   H+ + NADPH + (2E)-Octadecenoyl-ACP → NADP+ + Stearoyl-ACP  (cytosol)
   Genes: FASN
   Evidence: PMID 7567999 Closed in the default model.

9. Oleoyl-Acp Hydrolase, EC 2.3.1.85
   H2O + Stearoyl-ACP → [ACP] + H+ + stearate  (cytosol)
   Genes: OLAH
   Evidence: PMID 7567999 Closed in the default model.

10. MAR02177, EC 3.1.2.14, 2.3.1.85
   H2O + tetradecanoyl-[ACP] → [ACP] + H+ + myristic acid  (cytosol)
   Genes: OLAH or FASN Closed in the default model.

11. MAR02182, EC 3.1.2.14, 2.3.1.85
   H2O + hexadecanoyl-[ACP] → [ACP] + H+ + palmitate  (cytosol)
   Genes: OLAH or FASN
   Evidence: PMID 7567999 Closed in the default model.

12. Fas180, EC 2.7.1.91
   3 H+ + malonyl-CoA + 2 NADPH + palmitate → CO2 + CoA + H2O + 2 NADP+ + stearate  (cytosol)
   Evidence: PMID 22041191 Closed in the default model.

13. MAR02248, EC 3.1.2.14, 2.3.1.85
   H2O + tridecanoyl-[ACP] → [ACP] + H+ + tridecylic acid  (cytosol)
   Genes: OLAH or FASN Closed in the default model.

14. MAR02253, EC 3.1.2.14, 2.3.1.85
   H2O + pentadecanoyl-[ACP] → [ACP] + H+ + pentadecylic acid  (cytosol)
   Genes: OLAH or FASN Closed in the default model.

15. MAR02258, EC 3.1.2.14, 2.3.1.85
   H2O + heptadecanoyl-[ACP] → [ACP] + H+ + margaric acid  (cytosol)
   Genes: OLAH or FASN Closed in the default model.

16. Fatty Acyl Coenzyme A Desaturase (N-C18:2CoA -> N-C18:3CoA), EC 1.14.19.1
   H+ + linolenoyl-CoA + NADH + O2 → (6Z,9Z,12Z,15Z)-octadecatetraenoyl-CoA + 2 H2O + NAD+  (cytosol)
   Genes: FADS2 Closed in the default model.

17. Fatty-Acyl Coenzyme A Elongation (N-C20:4CoA), EC 2.3.1.86
   (6Z,9Z,12Z,15Z)-octadecatetraenoyl-CoA + 5 H+ + malonyl-CoA + 4 NADPH + O2 → (8Z,11Z,14Z,17Z)-eicosatetraenoyl-CoA + CO2 + CoA + 3 H2O + 4 NADP+  (cytosol)
   Genes: ELOVL5 or ELOVL4 or ELOVL6 or ELOVL2
   Evidence: PMID 11138005, 15189125 Closed in the default model.

18. Fatty Acyl Coenzyme A Desaturase (N-C20:4CoA -> N-C20:5CoA), EC 1.14.19.1
   (8Z,11Z,14Z,17Z)-eicosatetraenoyl-CoA + H+ + NADH + O2 → (5Z,8Z,11Z,14Z,17Z)-eicosapentaenoyl-CoA + 2 H2O + NAD+  (cytosol)
   Genes: FADS1

19. Fatty-Acyl Coenzyme A Elongation (N-C20:5CoA), EC 2.3.1.86
   (5Z,8Z,11Z,14Z,17Z)-eicosapentaenoyl-CoA + 5 H+ + malonyl-CoA + 4 NADPH + O2 → (7Z,10Z,13Z,16Z,19Z)-docosapentaenoyl-CoA + CO2 + CoA + 3 H2O + 4 NADP+  (cytosol)
   Genes: ELOVL5 or ELOVL4 or ELOVL6 or ELOVL2
   Evidence: PMID 11138005, 15189125 Closed in the default model.

20. Fatty Acyl Coenzyme A Desaturase (N-C18:2CoA -> N-C18:3CoA), EC 1.14.99.25
   H+ + linoleoyl-CoA + NADH + O2 → gamma-linolenoyl-CoA + 2 H2O + NAD+  (cytosol)
   Genes: FADS2 or FADS1 Closed in the default model.

21. Fatty-Acyl Coenzyme A Elongation (N-C18:3CoA), EC 2.3.1.86
   gamma-linolenoyl-CoA + 5 H+ + malonyl-CoA + 4 NADPH + O2 → CO2 + CoA + dihomo-gamma-linolenoyl-CoA + 3 H2O + 4 NADP+  (cytosol)
   Genes: ELOVL5 or ELOVL4 or ELOVL6 or ELOVL2
   Evidence: PMID 11138005, 15189125 Closed in the default model.

22. Fatty Acyl Coenzyme A Desaturase (N-C20:3CoA -> N-C20:4CoA), EC 1.14.19.1
   dihomo-gamma-linolenoyl-CoA + H+ + NADH + O2 → arachidonyl-CoA + 2 H2O + NAD+  (cytosol)
   Genes: FADS1

23. Fatty-Acyl Coenzyme A Elongation (N-C20:4CoA), EC 2.3.1.86
   arachidonyl-CoA + 5 H+ + malonyl-CoA + 4 NADPH + O2 → (7Z,10Z,13Z,16Z)-docosatetraenoyl-CoA + CO2 + CoA + 3 H2O + 4 NADP+  (cytosol)
   Genes: ELOVL5 or ELOVL4 or ELOVL6 or ELOVL2
   Evidence: PMID 11138005, 15189125 Closed in the default model.

24. Fatty Acyl Coenzyme A Desaturase (N-C22:4CoA -> N-C22:5CoA), EC 1.14.19.1
   H+ + NADH + O2 + (7Z,10Z,13Z,16Z)-docosatetraenoyl-CoA → (4Z,7Z,10Z,13Z,16Z)-docosapentaenoyl-CoA + 2 H2O + NAD+  (peroxisome) Closed in the default model.

25. Fatty Acyl Coenzyme A Desaturase (N-C22:5CoA -> N-C22:6CoA), EC 1.14.19.1
   H+ + NADH + O2 + (7Z,10Z,13Z,16Z,19Z)-docosapentaenoyl-CoA → (4Z,7Z,10Z,13Z,16Z,19Z)-docosahexaenoyl-CoA + 2 H2O + NAD+  (peroxisome)

26. Fatty Acyl Coenzyme A Synthase (N-C8:0CoA), Lumped Reaction, EC 2.3.1.86
   acetyl-CoA + 9 H+ + 3 malonyl-CoA + 6 NADPH → 3 CO2 + 3 CoA + 3 H2O + 6 NADP+ + octanoyl-CoA  (cytosol)
   Genes: FASN
   Evidence: PMID 11756679, 15507492, 2669958 Closed in the default model.

27. Fatty Acyl Coenzyme A Synthase (N-C10:0CoA), EC 2.3.1.86
   3 H+ + malonyl-CoA + 2 NADPH + octanoyl-CoA → CO2 + CoA + decanoyl-CoA + H2O + 2 NADP+  (cytosol)
   Evidence: PMID 11756679, 15507492, 2669958 Closed in the default model.

28. Fatty-Acyl Coenzyme A Synthase (N-C12:0CoA), EC 2.3.1.86
   decanoyl-CoA + 3 H+ + malonyl-CoA + 2 NADPH → CO2 + CoA + H2O + lauroyl-CoA + 2 NADP+  (cytosol)
   Evidence: PMID 11756679, 15507492 Closed in the default model.

29. Fatty-Acyl Coenzyme A Synthase (N-C14:0CoA), EC 2.3.1.86
   3 H+ + lauroyl-CoA + malonyl-CoA + 2 NADPH → CO2 + CoA + H2O + myristoyl-CoA + 2 NADP+  (cytosol)
   Evidence: PMID 11756679, 15507492, 2669958 Closed in the default model.

30. Fatty-Acyl Coenzyme A Synthase (N-C16:0CoA), EC 2.3.1.86
   3 H+ + malonyl-CoA + myristoyl-CoA + 2 NADPH → CO2 + CoA + H2O + 2 NADP+ + palmitoyl-CoA  (cytosol)
   Evidence: PMID 11756679, 15507492, 2669958 Closed in the default model.

31. Palmitoyl Coenzyme A Desaturase (N-C16:0CoA -> N-C16:1CoA), EC 1.14.19.1
   H+ + NADH + O2 + palmitoyl-CoA → 2 H2O + NAD+ + palmitoleoyl-CoA  (cytosol)
   Genes: SCD
   Evidence: PMID 14967823 Closed in the default model.

32. RE3241C, EC 2.3.1.16
   H+ + malonyl-CoA + palmitoleoyl-CoA → CO2 + CoA + 3-Oxo-Cis-9-Octadecenoyl Coenzyme A  (cytosol)
   Genes: ELOVL5 or ELOVL4 or ELOVL6 or ELOVL2
   Evidence: PMID 10970790 Closed in the default model.

33. RE3242C, EC 2.3.1.16
   H+ + NADPH + 3-Oxo-Cis-9-Octadecenoyl Coenzyme A → NADP+ + 3(S)-Hydroxy-Cis-9-Octadecenoyl Coenzyme A  (cytosol)
   Evidence: PMID 10970790 Closed in the default model.

34. RE3243C, EC 4.2.1.17
   3(S)-Hydroxy-Cis-9-Octadecenoyl Coenzyme A → H2O + Trans,Cis-2,9-Octadecadienoyl Coenzyme A  (cytosol)
   Evidence: PMID 10970790, 11567032, 2114179 Closed in the default model.

35. RE3244C, EC 5.1.99.4
   H+ + NADPH + Trans,Cis-2,9-Octadecadienoyl Coenzyme A → NADP+ + oleoyl-CoA  (cytosol)
   Evidence: PMID 10970790 Closed in the default model.

36. Fatty Acyl Coenzyme A Desaturase (N-C18:1CoA -> N-C18:2CoA), EC 1.14.99.25
   H+ + NADH + O2 + oleoyl-CoA → (6Z,9Z)-octadecadienoyl-CoA + 2 H2O + NAD+  (cytosol)
   Genes: FADS2 Closed in the default model.

37. Fatty-Acyl Coenzyme A Synthase (N-C18:0CoA), EC 2.3.1.86
   3 H+ + malonyl-CoA + 2 NADPH + palmitoyl-CoA → CO2 + CoA + H2O + 2 NADP+ + stearoyl-CoA  (cytosol)
   Evidence: PMID 11756679, 15507492, 2669958 Closed in the default model.

38. Stearoyl Coenzyme A Desaturase (N-C18:0CoA -> N-C18:1CoA), EC 1.14.19.1
   H+ + NADH + O2 + stearoyl-CoA → 2 H2O + NAD+ + oleoyl-CoA  (cytosol)
   Genes: SCD
   Evidence: PMID 14967823 Closed in the default model.

39. Stearoyl Coenzyme A Desaturase (N-C18:0CoA -> N-C18:1CoA), EC 1.14.19.1
   H+ + NADH + O2 + stearoyl-CoA → 2 H2O + NAD+ + 11-Octadecenoyl Coenzyme A  (cytosol)
   Genes: SCD
   Evidence: PMID 14967823 Closed in the default model.

40. Fatty Acyl Coenzyme A Desaturase (N-C18:1CoA -> N-C18:2CoA), EC 1.14.19.1
   H+ + NADH + O2 + 11-Octadecenoyl Coenzyme A → (6Z,9Z)-octadecadienoyl-CoA + 2 H2O + NAD+  (cytosol)
   Genes: FADS2 Closed in the default model.

41. Stearoyl Coenzyme A Desaturase (N-C18:0CoA -> N-C18:1CoA), EC 1.14.19.1
   H+ + NADH + O2 + stearoyl-CoA → (2E)-octadecenoyl-CoA + 2 H2O + NAD+  (cytosol)
   Genes: SCD
   Evidence: PMID 14967823 Closed in the default model.

42. Fatty Acyl Coenzyme A Desaturase (N-C18:1CoA -> N-C18:2CoA), EC 1.14.99.25
   (2E)-octadecenoyl-CoA + H+ + NADH + O2 → (6Z,9Z)-octadecadienoyl-CoA + 2 H2O + NAD+  (cytosol)
   Genes: FADS2 Closed in the default model.

43. Desaturation of Myristic Acid to 9-Tetradecenoic Acid, EC 1.14.19.1
   H+ + myristoyl-CoA + NADH + O2 → 2 H2O + NAD+ + Tetradecenoyl Coenzyme A (N-C14:1)  (cytosol)
   Genes: FADS2 Closed in the default model.

44. B-Ketoacyl Synthetase (Palmitate, N-C16:0), EC 2.3.1.85
   acetyl-CoA + 20 H+ + 7 malonyl-CoA + 14 NADPH → 7 CO2 + 8 CoA + 6 H2O + 14 NADP+ + palmitate  (cytosol)
   Evidence: PMID 11756679, 15507492, 2669958 Closed in the default model.

45. (3R)-3-Hydroxytetradecanoyl-[Acyl-Carrier-Protein]:NADP+ Oxidoreductase Fatty Acid Biosynthesis, EC 2.3.1.85
   HMA + NADP+ → 3-oxotetradecanoyl-[ACP] + H+ + NADPH  (cytosol)
   Genes: FASN
   Evidence: PMID 11750882, 4452359, 6137188, 7567999, 7834997, 8962082 Closed in the default model.

46. RE0569E
   H+ + malonyl-CoA + eicosanoyl-CoA → CO2 + CoA + 3-oxodocosanoyl-CoA  (extracellular)
   Genes: LOXL2
   Evidence: PMID 10479480 Closed in the default model.

47. RE3241R, EC 2.3.1.16
   H+ + malonyl-CoA + palmitoleoyl-CoA → CO2 + CoA + 3-Oxo-Cis-9-Octadecenoyl Coenzyme A  (endoplasmic reticulum)
   Genes: ELOVL5 or ELOVL1 or ELOVL6 or ELOVL2
   Evidence: PMID 10970790

48. RE3242R, EC 4.2.1.17
   H+ + NADPH + 3-Oxo-Cis-9-Octadecenoyl Coenzyme A ⇌ NADP+ + 3(S)-Hydroxy-Cis-9-Octadecenoyl Coenzyme A  (endoplasmic reticulum)
   Genes: ELOVL1
   Evidence: PMID 10970790

49. RE3243R, EC 4.2.1.17
   3(S)-Hydroxy-Cis-9-Octadecenoyl Coenzyme A ⇌ H2O + Trans,Cis-2,9-Octadecadienoyl Coenzyme A  (endoplasmic reticulum)
   Genes: ELOVL1
   Evidence: PMID 10970790, 11567032, 2114179

50. RE3244R
   H+ + NADPH + Trans,Cis-2,9-Octadecadienoyl Coenzyme A ⇌ NADP+ + oleoyl-CoA  (endoplasmic reticulum)
   Genes: ELOVL1
   Evidence: PMID 10970790

51. RE3224R
   H+ + malonyl-CoA + oleoyl-CoA → CO2 + CoA + 3-oxo-11-cis-eicosenoyl-CoA  (endoplasmic reticulum)
   Genes: ELOVL5 or ELOVL1 or ELOVL6 or ELOVL2
   Evidence: PMID 10970790

52. RE3227R
   H+ + NADPH + 3-oxo-11-cis-eicosenoyl-CoA ⇌ NADP+ + 3(S)-hydroxy-11-cis-eicosenoyl-CoA  (endoplasmic reticulum)
   Genes: ELOVL1
   Evidence: PMID 10970790

53. RE3228R
   3(S)-hydroxy-11-cis-eicosenoyl-CoA ⇌ H2O + trans,cis-2,11-eicosadienoyl-CoA  (endoplasmic reticulum)
   Genes: ELOVL1
   Evidence: PMID 10970790

54. RE3229R
   H+ + NADPH + trans,cis-2,11-eicosadienoyl-CoA ⇌ (11Z)-eicosenoyl-CoA + NADP+  (endoplasmic reticulum)
   Genes: ELOVL1
   Evidence: PMID 10970790

55. RE3225R
   (11Z)-eicosenoyl-CoA + H+ + malonyl-CoA → CO2 + CoA + 3-oxo-13cis-docosenoyl-CoA  (endoplasmic reticulum)
   Genes: ELOVL5 or ELOVL1 or ELOVL6 or ELOVL2
   Evidence: PMID 10970790

56. RE3230R
   H+ + NADPH + 3-oxo-13cis-docosenoyl-CoA ⇌ NADP+ + 3(S)-hydroxy-13-cis-docosenoyl-CoA  (endoplasmic reticulum)
   Genes: ELOVL1
   Evidence: PMID 10970790

57. RE3231R
   3(S)-hydroxy-13-cis-docosenoyl-CoA ⇌ H2O + trans,cis-2,13-docosadienoyl-CoA  (endoplasmic reticulum)
   Genes: ELOVL1
   Evidence: PMID 10970790

58. RE3232R
   H+ + NADPH + trans,cis-2,13-docosadienoyl-CoA ⇌ (13Z)-docosenoyl-CoA + NADP+  (endoplasmic reticulum)
   Genes: ELOVL1
   Evidence: PMID 10970790

59. RE3226R
   (13Z)-docosenoyl-CoA + H+ + malonyl-CoA → CO2 + CoA + 3-oxo-cis-15-tetracosaenoyl-CoA  (endoplasmic reticulum)
   Genes: ELOVL5 or ELOVL1 or ELOVL6 or ELOVL2
   Evidence: PMID 10970790

60. RE3234R, EC 1.1.1.35
   H+ + NADPH + 3-oxo-cis-15-tetracosaenoyl-CoA ⇌ NADP+ + 3(S)-hydroxy-cis-15-tetracosaenoyl-CoA  (endoplasmic reticulum)
   Genes: ELOVL1
   Evidence: PMID 10970790

61. RE3235R, EC 1.1.1.35
   3(S)-hydroxy-cis-15-tetracosaenoyl-CoA ⇌ H2O + trans,cis-2,15-tetracosadienoyl-CoA  (endoplasmic reticulum)
   Genes: ELOVL1
   Evidence: PMID 10970790

62. RE3236R
   H+ + NADPH + trans,cis-2,15-tetracosadienoyl-CoA ⇌ (15Z)-tetracosenoyl-CoA + NADP+  (endoplasmic reticulum)
   Genes: ELOVL1
   Evidence: PMID 10970790

Genes: ACOT7, ACOT2, PPT1, BAAT, ACOT4, ACOT1, ACOT6, PPT2, EGFL8, FASN, MCAT, OLAH, SCD, FADS2, FADS1, ELOVL5, ELOVL4, ELOVL6, ELOVL2, OXSM, LOXL2, ELOVL1

Subsystem: Fatty acid biosynthesis